Model Exported from COBRA Toolbox (zimmmermann-kogadeeva-group/GEMsembler): genome-scale metabolic model of Lactiplantibacillus plantarum WCFS1
File iLP728_revision_data_met_C_c.xml in the GitHub repository zimmmermann-kogadeeva-group/GEMsembler.

The model has 771 reactions, 662 metabolites and 728 genes. Metabolites by compartment: cytosol 549, extracellular space 113.

Subsystems (reactions, genes):
- Reactions with no subsystem: 400, 504
- Exchange and demand reactions: 113, 0
- Transport: 93, 93
- Amino Acid Metabolism: 45, 17
- Nucleotide Salvage Pathways: 24, 7
- Transport Extracellular: 14, 29
- Cofactor and Prosthetic Group Biosynthesis: 12, 13
- Alternate Carbon Metabolism: 10, 22
- Vitamins Cofactor Biosynthesis: 8, 5
- Carbohydrate Metabolism: 6, 6
- Central Metabolism: 5, 1
- Cell Envelope Biosynthesis: 5, 5
- Sterol Biosynthesis: 4, 4
- Arginine and Proline Metabolism: 4, 4
- Nucleotide Metabolism: 4, 1
- Valine leucine and isoleucine metabolism: 2, 1
- Tyrosine Tryptophan and Phenylalanine Metabolism: 2, 6
- Cplx Carb: 2, 1
- Other: 2, 4
- Cysteine Metabolism: 2, 2
- Alanine and aspartate metabolism: 2, 2
- Lipid Cell Wall Metabolism: 2, 4
- Methionine Metabolism: 2, 3
- Glyoxylate Metabolism: 1, 1
- Glutamate metabolism: 1, 1
- Pyruvate metabolism: 1, 1
- Glycine and Serine Metabolism: 1, 1
- GlycolysisGluconeogenesis: 1, 1
- Putative: 1, 1
- Pentose Phosphate Cycle: 1, 2
- Citrate Cycle TCA: 1, 6

Biomass reaction protein synthesis LPL belonging to biomass version 60: 0.125 L Alanyl tRNA Ala + 0.04 L Arginyl tRNA Arg + 0.06 L Asparaginyl tRNA Asn + 0.06 L Aspartyl tRNA Asp + 0.306 ATP + 0.011 L Cysteinyl tRNA Cys + 0.083 L Glutaminyl tRNA Gln + 0.023 L Glutamyl tRNA Glu + 0.084 Glycyl tRNA Gly + 2 GTP + 2.306 H2O + 0.017 L Histidyl tRNA His + 0.043 L Isoleucyl tRNA Ile + 0.078 L Leucyl tRNA Leu + 0.066 L Lysine tRNA Lys + 0.022 L Methionyl tRNA Met + 0.034 L Phenylalanyl tRNA Phe + 0.04 L Prolyl tRNA Pro + 0.056 L Seryl tRNA Ser + 0.064 L Threonyl tRNA Thr + 0.006 L Tryptophanyl tRNA Trp + 0.028 L Tyrosyl tRNA Tyr + 0.06 L Valyl tRNA Val => 0.001 L plantarum specific protein composition for biomass version 60 + 0.306 ADP + 2 GDP + 2.306 H + 2.306 Phosphate + 0.125 tRNA Ala + 0.04 tRNA Arg + 0.06 tRNA Asn + 0.06 tRNA Asp + 0.011 tRNA Cys + 0.106 tRNA Glu + 0.084 tRNA Gly + 0.017 tRNA His + 0.043 tRNA Ile + 0.078 tRNA Leu + 0.066 tRNA Lys + 0.022 tRNA Met + 0.034 tRNA Phe + 0.04 tRNA Pro + 0.056 tRNA Ser + 0.064 tRNA Thr + 0.006 tRNA Trp + 0.028 tRNA Tyr + 0.06 tRNA Val

Biomass reaction biomass equation LPL Retentostat B t576h No ATP costs: 0.1294 capsular polysaccharide linkage unit LPL specific + 0.000596 DNA LPL specific + 0.00013 lipoteichoic acid n25 LPL specific + 1e-05 moldybdopterin guanine dinucleotide + 0.1462 peptidoglycan with D lac as C terminal residue to form pentadepsipeptide + 0.001717 L plantarum specific protein composition for biomass version 60 + 0.002906 RNA LPL specific + 0.01378 ribitol teichoic acid n25 with glucose substitutions + 1e-05 Biotin + 1.8e-05 Cardiolipin LPL specific + 0.0002 Coenzyme A + 0.000164 1 lysyl phosphatidyl glycerol LPL specific + 0.002 Nicotinamide adenine dinucleotide + 0.000625 Phospatidylglycerol LPL specific + 1e-06 Pyridoxal 5 phosphate + 1e-05 5 6 7 8 Tetrahydrofolate + 1e-05 Thiamine diphosphate + 0.0002 Undecaprenyl diphosphate =>